One subsystem of 5C01 (sirno/niche_expansion_data), a genome-scale metabolic model of an organism or community that the file does not name: 137 reactions and 20 genes.
The model file names no subsystems; reactions are grouped by the subsystem or pathway that their identifiers have in BiGG, VMH, KEGG or MetaCyc, so a group may be only a fragment of its pathway.

- Dodecanoyl-ACP (n-C12:0ACP) + H+ + Phosphate => Acyl carrier protein + Dodecanoly-phosphate (n-C12:0) in the cytosol. Acyl-(acyl carrier protein):phosphate acyltransferase (C12:0), encoded by SEED_fig_1060_9_peg_3547 or SEED_fig_1060_9_peg_3636 or (SEED_fig_1060_9_peg_3547 and SEED_fig_1060_9_peg_3636).
- Dodecanoly-phosphate (n-C12:0) + Glycerol 3-phosphate => 1-dodecanoyl-sn-glycerol 3-phosphate + H+ + Phosphate in the cytosol. Acyl-phosphate:glycerol-3-phosphate acyltransferase (C12:0), encoded by SEED_fig_1060_9_peg_1198.
- 1-dodecanoyl-sn-glycerol 3-phosphate + Dodecanoyl-ACP (n-C12:0ACP) => Acyl carrier protein + 1,2-didodecanoyl-sn-glycerol 3-phosphate in the cytosol. 1-tetradecanoyl-sn-glycerol 3-phosphate O-acyltransferase (n-C12:0) (EC 2.3.1.51), encoded by SEED_fig_1060_9_peg_1951.
- CTP + H+ + 1,2-didodecanoyl-sn-glycerol 3-phosphate => CDP-1,2-didodecanoylglycerol + Diphosphate in the cytosol. CDP-diacylglycerol synthetase (n-C12:0) (EC 2.7.7.41), encoded by SEED_fig_1060_9_peg_3411.
- CDP-1,2-didodecanoylglycerol + Glycerol 3-phosphate => CMP + H+ + Phosphatidylglycerophosphate (didodecanoyl, n-C12:0) in the cytosol. Phosphatidylglycerol synthase (n-C12:0) (EC 2.7.8.5), encoded by SEED_fig_1060_9_peg_1210.
- H2O + Phosphatidylglycerophosphate (didodecanoyl, n-C12:0) => Phosphatidylglycerol (didodecanoyl, n-C12:0) + Phosphate in the cytosol. Phosphatidylglycerol phosphate phosphatase (n-C14:0) (EC 3.1.3.27), encoded by SEED_fig_1060_9_peg_2227.
- CDP-1,2-didodecanoylglycerol + L-Serine => CMP + H+ + Phosphatidylserine (didodecanoyl, n-C12:0) in the cytosol. Phosphatidylserine syntase (n-C12:0) (EC 2.7.8.8), no gene assigned.
- H+ + Phosphatidylserine (didodecanoyl, n-C12:0) => CO2 + Phosphatidylethanolamine (didodecanoyl, n-C12:0) in the cytosol. Phosphatidylserine decarboxylase (n-C12:0) (EC 4.1.1.65), no gene assigned.
- H+ + Myristoyl-ACP (n-C14:0ACP) + Phosphate => Acyl carrier protein + Tetradecanoyl-phosphate (n-C14:0) in the cytosol. Acyl-(acyl carrier protein):phosphate acyltransferase (C14:0), encoded by SEED_fig_1060_9_peg_3547 or SEED_fig_1060_9_peg_3636 or (SEED_fig_1060_9_peg_3547 and SEED_fig_1060_9_peg_3636).
- Glycerol 3-phosphate + Tetradecanoyl-phosphate (n-C14:0) => 1-tetradecanoyl-sn-glycerol 3-phosphate + H+ + Phosphate in the cytosol. Acyl-phosphate:glycerol-3-phosphate acyltransferase (C14:0), encoded by SEED_fig_1060_9_peg_1198.
- 1-tetradecanoyl-sn-glycerol 3-phosphate + Myristoyl-ACP (n-C14:0ACP) => Acyl carrier protein + 1,2-ditetradecanoyl-sn-glycerol 3-phosphate in the cytosol. 1-tetradecanoyl-sn-glycerol 3-phosphate O-acyltransferase (n-C14:0) (EC 2.3.1.51), encoded by SEED_fig_1060_9_peg_1951.
- CTP + H+ + 1,2-ditetradecanoyl-sn-glycerol 3-phosphate => CDP-1,2-ditetradecanoylglycerol + Diphosphate in the cytosol. CDP-diacylglycerol synthetase (n-C14:0) (EC 2.7.7.41), encoded by SEED_fig_1060_9_peg_3411.
- CDP-1,2-ditetradecanoylglycerol + Glycerol 3-phosphate => CMP + H+ + Phosphatidylglycerophosphate (ditetradecanoyl, n-C14:0) in the cytosol. Phosphatidylglycerol synthase (n-C14:0), encoded by SEED_fig_1060_9_peg_1210.
- H2O + Phosphatidylglycerophosphate (ditetradecanoyl, n-C14:0) => Phosphatidylglycerol (ditetradecanoyl, n-C14:0) + Phosphate in the cytosol. Phosphatidylglycerol phosphate phosphatase (n-C14:0), no gene assigned.
- CDP-1,2-ditetradecanoylglycerol + L-Serine => CMP + H+ + Phosphatidylserine (ditetradecanoyl, n-C14:0) in the cytosol. Phosphatidylserine syntase (n-C14:0), no gene assigned.
- H+ + Phosphatidylserine (ditetradecanoyl, n-C14:0) => CO2 + Phosphatidylethanolamine (ditetradecanoyl, n-C14:0) in the cytosol. Phosphatidylserine decarboxylase (n-C14:0), no gene assigned.
- H+ + Phosphate + Cis-tetradec-7-enoyl-[acyl-carrier protein] (n-C14:1) => Acyl carrier protein + Tetradecanoyl-phosphate (n-C14:1) in the cytosol. Acyl-(acyl carrier protein):phosphate acyltransferase (C14:1), encoded by SEED_fig_1060_9_peg_3547 or SEED_fig_1060_9_peg_3636 or (SEED_fig_1060_9_peg_3547 and SEED_fig_1060_9_peg_3636).
- Glycerol 3-phosphate + Tetradecanoyl-phosphate (n-C14:1) => 1-tetradec-7-enoyl-sn-glycerol 3-phosphate + H+ + Phosphate in the cytosol. Acyl-phosphate:glycerol-3-phosphate acyltransferase (C14:1), encoded by SEED_fig_1060_9_peg_1198.
- 1-tetradec-7-enoyl-sn-glycerol 3-phosphate + Cis-tetradec-7-enoyl-[acyl-carrier protein] (n-C14:1) => Acyl carrier protein + 1,2-ditetradec-7-enoyl-sn-glycerol 3-phosphate in the cytosol. 1-tetradec-7-enoyl-sn-glycerol 3-phosphate O-acyltransferase (n-C14:1) (EC 2.3.1.51), encoded by SEED_fig_1060_9_peg_1951.
- CTP + H+ + 1,2-ditetradec-7-enoyl-sn-glycerol 3-phosphate => CDP-1,2-ditetradec-7-enoylglycerol + Diphosphate in the cytosol. CDP-diacylglycerol synthetase (n-C14:1) (EC 2.7.7.41), encoded by SEED_fig_1060_9_peg_3411.
- CDP-1,2-ditetradec-7-enoylglycerol + Glycerol 3-phosphate => CMP + H+ + Phosphatidylglycerophosphate (ditetradec-7-enoyl, n-C14:1) in the cytosol. Phosphatidylglycerol synthase (n-C14:1), encoded by SEED_fig_1060_9_peg_1210.
- H2O + Phosphatidylglycerophosphate (ditetradec-7-enoyl, n-C14:1) => Phosphatidylglycerol (ditetradec-7-enoyl, n-C14:1) + Phosphate in the cytosol. Phosphatidylglycerol phosphate phosphatase (n-C14:1), no gene assigned.
- CDP-1,2-ditetradec-7-enoylglycerol + L-Serine => CMP + H+ + Phosphatidylserine (ditetradec-7-enoyl, n-C14:1) in the cytosol. Phosphatidylserine syntase (n-C14:1), no gene assigned.
- H+ + Phosphatidylserine (ditetradec-7-enoyl, n-C14:1) => CO2 + Phosphatidylethanolamine (ditetradec-7-enoyl, n-C14:1) in the cytosol. Phosphatidylserine decarboxylase (n-C14:1), no gene assigned.
- H+ + Palmitoyl-ACP (n-C16:0ACP) + Phosphate => Acyl carrier protein + Hexadecanoyl-phosphate (n-C16:0) in the cytosol. Acyl-(acyl carrier protein):phosphate acyltransferase (C16:0), encoded by SEED_fig_1060_9_peg_3547 or SEED_fig_1060_9_peg_3636 or (SEED_fig_1060_9_peg_3547 and SEED_fig_1060_9_peg_3636).
- Glycerol 3-phosphate + Hexadecanoyl-phosphate (n-C16:0) => 1-hexadecanoyl-sn-glycerol 3-phosphate + H+ + Phosphate in the cytosol. Acyl-phosphate:glycerol-3-phosphate acyltransferase (C16:0), encoded by SEED_fig_1060_9_peg_1198.
- 1-hexadecanoyl-sn-glycerol 3-phosphate + Palmitoyl-ACP (n-C16:0ACP) => Acyl carrier protein + 1,2-dihexadecanoyl-sn-glycerol 3-phosphate in the cytosol. 1-hexadecanoyl-sn-glycerol 3-phosphate O-acyltransferase (n-C16:0) (EC 2.3.1.51), encoded by SEED_fig_1060_9_peg_1951.
- CTP + H+ + 1,2-dihexadecanoyl-sn-glycerol 3-phosphate => CDP-1,2-dihexadecanoylglycerol + Diphosphate in the cytosol. CDP-diacylglycerol synthetase (n-C16:0) (EC 2.7.7.41), encoded by SEED_fig_1060_9_peg_3411.
- CDP-1,2-dihexadecanoylglycerol + Glycerol 3-phosphate => CMP + H+ + Phosphatidylglycerophosphate (dihexadecanoyl, n-C16:0) in the cytosol. Phosphatidylglycerol synthase (n-C16:0) (EC 2.7.8.5), encoded by SEED_fig_1060_9_peg_1210.
- H2O + Phosphatidylglycerophosphate (dihexadecanoyl, n-C16:0) => Phosphatidylglycerol (dihexadecanoyl, n-C16:0) + Phosphate in the cytosol. Phosphatidylglycerol phosphate phosphatase (n-C16:0) (EC 3.1.3.27), encoded by SEED_fig_1060_9_peg_2227.
- CDP-1,2-dihexadecanoylglycerol + L-Serine => CMP + H+ + Phosphatidylserine (dihexadecanoyl, n-C16:0) in the cytosol. Phosphatidylserine syntase (n-C16:0) (EC 2.7.8.8), encoded by SEED_fig_1060_9_peg_4594.
- H+ + Phosphatidylserine (dihexadecanoyl, n-C16:0) => CO2 + Phosphatidylethanolamine (dihexadecanoyl, n-C16:0) in the cytosol. Phosphatidylserine decarboxylase (n-C16:0) (EC 4.1.1.65), encoded by SEED_fig_1060_9_peg_4593.
- H+ + Cis-hexadec-9-enoyl-[acyl-carrier protein] (n-C16:1) + Phosphate => Acyl carrier protein + Hexadecanoyl-phosphate (n-C16:1) in the cytosol. Acyl-(acyl carrier protein):phosphate acyltransferase (C16:1), encoded by SEED_fig_1060_9_peg_3547 or SEED_fig_1060_9_peg_3636 or (SEED_fig_1060_9_peg_3547 and SEED_fig_1060_9_peg_3636).
- Glycerol 3-phosphate + Hexadecanoyl-phosphate (n-C16:1) => 1-hexadec-9-enoyl-sn-glycerol 3-phosphate + H+ + Phosphate in the cytosol. Acyl-phosphate:glycerol-3-phosphate acyltransferase (C16:1), encoded by SEED_fig_1060_9_peg_1198.
- 1-hexadec-9-enoyl-sn-glycerol 3-phosphate + Cis-hexadec-9-enoyl-[acyl-carrier protein] (n-C16:1) => Acyl carrier protein + 1,2-dihexadec-9-enoyl-sn-glycerol 3-phosphate in the cytosol. 1-hexadec-7-enoyl-sn-glycerol 3-phosphate O-acyltransferase (n-C16:1) (EC 2.3.1.51), encoded by SEED_fig_1060_9_peg_1951.
- CTP + H+ + 1,2-dihexadec-9-enoyl-sn-glycerol 3-phosphate => CDP-1,2-dihexadec-9-enoylglycerol + Diphosphate in the cytosol. CDP-diacylglycerol synthetase (n-C16:1) (EC 2.7.7.41), encoded by SEED_fig_1060_9_peg_3411.
- CDP-1,2-dihexadec-9-enoylglycerol + Glycerol 3-phosphate => CMP + H+ + Phosphatidylglycerophosphate (dihexadec-9-enoyl, n-C16:1) in the cytosol. Phosphatidylglycerol synthase (n-C16:1) (EC 2.7.8.5), encoded by SEED_fig_1060_9_peg_1210.
- H2O + Phosphatidylglycerophosphate (dihexadec-9-enoyl, n-C16:1) => Phosphatidylglycerol (dihexadec-9-enoyl, n-C16:1) + Phosphate in the cytosol. Phosphatidylglycerol phosphate phosphatase (n-C16:1) (EC 3.1.3.27), encoded by SEED_fig_1060_9_peg_2227.
- CDP-1,2-dihexadec-9-enoylglycerol + L-Serine => CMP + H+ + Phosphatidylserine (dihexadec-9-enoyl, n-C16:1) in the cytosol. Phosphatidylserine syntase (n-C16:1) (EC 2.7.8.8), no gene assigned.
- H+ + Phosphatidylserine (dihexadec-9-enoyl, n-C16:1) => CO2 + Phosphatidylethanolamine (dihexadec-9enoyl, n-C16:1) in the cytosol. Phosphatidylserine decarboxylase (n-C16:1) (EC 4.1.1.65), no gene assigned.
- H+ + Octadecanoyl-ACP (n-C18:0ACP) + Phosphate => Acyl carrier protein + Octadecanoyl-phosphate (n-C18:0) in the cytosol. Acyl-(acyl carrier protein):phosphate acyltransferase (C18:0), encoded by SEED_fig_1060_9_peg_3547 or SEED_fig_1060_9_peg_3636 or (SEED_fig_1060_9_peg_3547 and SEED_fig_1060_9_peg_3636).
- Glycerol 3-phosphate + Octadecanoyl-phosphate (n-C18:0) => 1-octadecanoyl-sn-glycerol 3-phosphate + H+ + Phosphate in the cytosol. Acyl-phosphate:glycerol-3-phosphate acyltransferase (C18:0), encoded by SEED_fig_1060_9_peg_1198.
- 1-octadecanoyl-sn-glycerol 3-phosphate + Octadecanoyl-ACP (n-C18:0ACP) => Acyl carrier protein + 1,2-dioctadecanoyl-sn-glycerol 3-phosphate in the cytosol. 1-octadecanoyl-sn-glycerol 3-phosphate O-acyltransferase (n-C18:0) (EC 2.3.1.51), encoded by SEED_fig_1060_9_peg_1951.
- CTP + H+ + 1,2-dioctadecanoyl-sn-glycerol 3-phosphate => CDP-1,2-dioctadecanoylglycerol + Diphosphate in the cytosol. CDP-diacylglycerol synthetase (n-C18:0) (EC 2.7.7.41), encoded by SEED_fig_1060_9_peg_3411.
- CDP-1,2-dioctadecanoylglycerol + Glycerol 3-phosphate => CMP + H+ + Phosphatidylglycerophosphate (dioctadecanoyl, n-C18:0) in the cytosol. Phosphatidylglycerol synthase (n-C18:0) (EC 2.7.8.5), encoded by SEED_fig_1060_9_peg_1210.
- H2O + Phosphatidylglycerophosphate (dioctadecanoyl, n-C18:0) => Phosphatidylglycerol (dioctadecanoyl, n-C18:0) + Phosphate in the cytosol. Phosphatidylglycerol phosphate phosphatase (n-C18:0) (EC 3.1.3.27), encoded by SEED_fig_1060_9_peg_2227.
- CDP-1,2-dioctadecanoylglycerol + L-Serine => CMP + H+ + Phosphatidylserine (dioctadecanoyl, n-C18:0) in the cytosol. Phosphatidylserine syntase (n-C18:0) (EC 2.7.8.8), encoded by SEED_fig_1060_9_peg_4594.
- H+ + Phosphatidylserine (dioctadecanoyl, n-C18:0) => CO2 + Phosphatidylethanolamine (dioctadecanoyl, n-C18:0) in the cytosol. Phosphatidylserine decarboxylase (n-C18:0) (EC 4.1.1.65), encoded by SEED_fig_1060_9_peg_4593.
- H+ + Cis-octadec-11-enoyl-[acyl-carrier protein] (n-C18:1) + Phosphate => Acyl carrier protein + Octadecanoyl-phosphate (n-C18:1) in the cytosol. Acyl-(acyl carrier protein):phosphate acyltransferase (C18:1), encoded by SEED_fig_1060_9_peg_3547 or SEED_fig_1060_9_peg_3636 or (SEED_fig_1060_9_peg_3547 and SEED_fig_1060_9_peg_3636).
- Glycerol 3-phosphate + Octadecanoyl-phosphate (n-C18:1) => 1-octadec-11-enoyl-sn-glycerol 3-phosphate + H+ + Phosphate in the cytosol. Acyl-phosphate:glycerol-3-phosphate acyltransferase (C18:1), encoded by SEED_fig_1060_9_peg_1198.
- 1-octadec-11-enoyl-sn-glycerol 3-phosphate + Cis-octadec-11-enoyl-[acyl-carrier protein] (n-C18:1) => Acyl carrier protein + 1,2-dioctadec-11-enoyl-sn-glycerol 3-phosphate in the cytosol. 1-octadec-7-enoyl-sn-glycerol 3-phosphate O-acyltransferase (n-C18:1) (EC 2.3.1.51), encoded by SEED_fig_1060_9_peg_1951.
- CTP + H+ + 1,2-dioctadec-11-enoyl-sn-glycerol 3-phosphate => CDP-1,2-dioctadec-11-enoylglycerol + Diphosphate in the cytosol. CDP-diacylglycerol synthetase (n-C18:1) (EC 2.7.7.41), encoded by SEED_fig_1060_9_peg_3411.
- CDP-1,2-dioctadec-11-enoylglycerol + Glycerol 3-phosphate => CMP + H+ + Phosphatidylglycerophosphate (dioctadec-11-enoyl, n-C18:1) in the cytosol. Phosphatidylglycerol synthase (n-C18:1) (EC 2.7.8.5), encoded by SEED_fig_1060_9_peg_1210.
- H2O + Phosphatidylglycerophosphate (dioctadec-11-enoyl, n-C18:1) => Phosphatidylglycerol (dioctadec-11-enoyl, n-C18:1) + Phosphate in the cytosol. Phosphatidylglycerol phosphate phosphatase (n-C18:1) (EC 3.1.3.27), encoded by SEED_fig_1060_9_peg_2227.
- CDP-1,2-dioctadec-11-enoylglycerol + L-Serine => CMP + H+ + Phosphatidylserine (dioctadec-11-enoyl, n-C18:1) in the cytosol. Phosphatidylserine syntase (n-C18:1) (EC 2.7.8.8), no gene assigned.
- H+ + Phosphatidylserine (dioctadec-11-enoyl, n-C18:1) => CO2 + Phosphatidylethanolamine (dioctadec-11-enoyl, n-C18:1) in the cytosol. Phosphatidylserine decarboxylase (n-C18:1) (EC 4.1.1.65), no gene assigned.
- 1,2-Diacyl-sn-glycerol (dioctadec-11-enoyl, n-C18:1) + ATP => ADP + H+ + 1,2-dioctadec-11-enoyl-sn-glycerol 3-phosphate in the cytosol. Diacylglycerol kinase (n-C18:1), no gene assigned.
- Sn-Glycero-3-phosphocholine + H2O => Choline + Glycerol 3-phosphate + H+ in the cytosol. Glycerophosphodiester phosphodiesterase (Glycerophosphocholine) (EC 3.1.4.46), encoded by SEED_fig_1060_9_peg_1181 or SEED_fig_1060_9_peg_1970.
- Dodecanoyl-ACP (n-C12:0ACP) + Glycerol 3-phosphate => 1-dodecanoyl-sn-glycerol 3-phosphate + Acyl carrier protein in the cytosol. Glycerol-3-phosphate acyltransferase (C12:0) (EC 2.3.1.15), encoded by SEED_fig_1060_9_peg_1108 or SEED_fig_1060_9_peg_3547.
- Glycerol 3-phosphate + Myristoyl-ACP (n-C14:0ACP) => 1-tetradecanoyl-sn-glycerol 3-phosphate + Acyl carrier protein in the cytosol. Glycerol-3-phosphate acyltransferase (C14:0) (EC 2.3.1.15), encoded by SEED_fig_1060_9_peg_3547.
- Glycerol 3-phosphate + Cis-tetradec-7-enoyl-[acyl-carrier protein] (n-C14:1) => 1-tetradec-7-enoyl-sn-glycerol 3-phosphate + Acyl carrier protein in the cytosol. Glycerol-3-phosphate acyltransferase (C14:1) (EC 2.3.1.15), encoded by SEED_fig_1060_9_peg_3547.
- Glycerol 3-phosphate + Palmitoyl-ACP (n-C16:0ACP) => 1-hexadecanoyl-sn-glycerol 3-phosphate + Acyl carrier protein in the cytosol. Glycerol-3-phosphate acyltransferase (C16:0) (EC 2.3.1.15), encoded by SEED_fig_1060_9_peg_1108 or SEED_fig_1060_9_peg_3547.
- Glycerol 3-phosphate + Cis-hexadec-9-enoyl-[acyl-carrier protein] (n-C16:1) => 1-hexadec-9-enoyl-sn-glycerol 3-phosphate + Acyl carrier protein in the cytosol. Glycerol-3-phosphate acyltransferase (C16:1) (EC 2.3.1.15), encoded by SEED_fig_1060_9_peg_1108 or SEED_fig_1060_9_peg_3547.
- Glycerol 3-phosphate + Octadecanoyl-ACP (n-C18:0ACP) => 1-octadecanoyl-sn-glycerol 3-phosphate + Acyl carrier protein in the cytosol. Glycerol-3-phosphate acyltransferase (C18:0) (EC 2.3.1.15), encoded by SEED_fig_1060_9_peg_1108 or SEED_fig_1060_9_peg_3547.
- Glycerol 3-phosphate + Cis-octadec-11-enoyl-[acyl-carrier protein] (n-C18:1) => 1-octadec-11-enoyl-sn-glycerol 3-phosphate + Acyl carrier protein in the cytosol. Glycerol-3-phosphate acyltransferase (C18:1) (EC 2.3.1.15), encoded by SEED_fig_1060_9_peg_1108 or SEED_fig_1060_9_peg_3547.
- Glycerol 3-phosphate + NAD+ <=> Dihydroxyacetone phosphate + H+ + NADH in the cytosol. Glycerol-3-phosphate dehydrogenase (NAD) (EC 1.1.1.94), encoded by SEED_fig_1060_9_peg_2317 or SEED_fig_1060_9_peg_3935.
- Dihydroxyacetone phosphate + H+ + NADPH => Glycerol 3-phosphate + NADP+ in the cytosol. Glycerol-3-phosphate dehydrogenase (NADP) (EC 1.1.1.94), encoded by SEED_fig_1060_9_peg_3935.
- Glycerophosphoserine + H2O => Glycerol 3-phosphate + H+ + L-Serine in the cytosol. Glycerophosphodiester phosphodiesterase (Glycerophosphoserine) (EC 3.1.4.46), encoded by SEED_fig_1060_9_peg_1181 or SEED_fig_1060_9_peg_1970.
- Sn-Glycero-3-phospho-1-inositol + H2O => Glycerol 3-phosphate + H+ + Myo-Inositol in the cytosol. Glycerophosphodiester phosphodiesterase (Glycerophosphoinositol) (EC 3.1.4.44), encoded by SEED_fig_1060_9_peg_1181 or SEED_fig_1060_9_peg_1970.
- 2-Acyl-sn-glycero-3-phosphoethanolamine (n-C12:0) + H2O => Dodecanoate (n-C12:0) + Sn-Glycero-3-phosphoethanolamine + H+ in the cytosol. Lysophospholipase L2 (2-acylglycerophosphoethanolamine, n-C12:0), encoded by SEED_fig_1060_9_peg_3783.
- Sn-Glycero-3-phosphoethanolamine + H2O => Ethanolamine + Glycerol 3-phosphate + H+ in the cytosol. Glycerophosphodiester phosphodiesterase (Glycerophosphoethanolamine) (EC 3.1.4.46), encoded by SEED_fig_1060_9_peg_1181 or SEED_fig_1060_9_peg_1970 or SEED_fig_1060_9_peg_3680.
- 2-Acyl-sn-glycero-3-phosphoethanolamine (n-C14:0) + H2O => Sn-Glycero-3-phosphoethanolamine + H+ + Tetradecanoate (n-C14:0) in the cytosol. Lysophospholipase L2 (2-acylglycerophosphoethanolamine, n-C14:0), encoded by SEED_fig_1060_9_peg_3783.
- 2-Acyl-sn-glycero-3-phosphoethanolamine (n-C14:1) + H2O => Sn-Glycero-3-phosphoethanolamine + H+ + Tetradecenoate (n-C14:1) in the cytosol. Lysophospholipase L2 (2-acylglycerophosphoethanolamine, n-C14:1), encoded by SEED_fig_1060_9_peg_3783.
- 2-Acyl-sn-glycero-3-phosphoethanolamine (n-C16:0) + H2O => Sn-Glycero-3-phosphoethanolamine + H+ + Hexadecanoate (n-C16:0) in the cytosol. Lysophospholipase L2 (2-acylglycerophosphoethanolamine, n-C16:0) (EC 3.1.1.5), encoded by SEED_fig_1060_9_peg_3435 or SEED_fig_1060_9_peg_3783.
- 2-Acyl-sn-glycero-3-phosphoethanolamine (n-C16:1) + H2O => Sn-Glycero-3-phosphoethanolamine + H+ + Hexadecenoate (n-C16:1) in the cytosol. Lysophospholipase L2 (2-acylglycerophosphoethanolamine, n-C16:1), encoded by SEED_fig_1060_9_peg_3783.
- 2-Acyl-sn-glycero-3-phosphoethanolamine (n-C18:0) + H2O => Sn-Glycero-3-phosphoethanolamine + H+ + Octadecanoate (n-C18:0) in the cytosol. Lysophospholipase L2 (2-acylglycerophosphoethanolamine, n-C18:0) (EC 3.1.1.5), encoded by SEED_fig_1060_9_peg_3435 or SEED_fig_1060_9_peg_3783.
- 2-Acyl-sn-glycero-3-phosphoethanolamine (n-C18:1) + H2O => Sn-Glycero-3-phosphoethanolamine + H+ + Octadecenoate (n-C18:1) in the cytosol. Lysophospholipase L2 (2-acylglycerophosphoethanolamine, n-C18:1), encoded by SEED_fig_1060_9_peg_3783.
- 2-Acyl-sn-glycero-3-phosphoglycerol (n-C12:0) + H2O => Dodecanoate (n-C12:0) + Glycerophosphoglycerol + H+ in the cytosol. Lysophospholipase L2 (2-acylglycerophosphoglycerol, n-C12:0), encoded by SEED_fig_1060_9_peg_3783.
- Glycerophosphoglycerol + H2O => Glycerol + Glycerol 3-phosphate + H+ in the cytosol. Glycerophosphodiester phosphodiesterase (Glycerophosphoglycerol) (EC 3.1.4.46), encoded by SEED_fig_1060_9_peg_1181 or SEED_fig_1060_9_peg_1970.
- 2-Acyl-sn-glycero-3-phosphoglycerol (n-C14:0) + H2O => Glycerophosphoglycerol + H+ + Tetradecanoate (n-C14:0) in the cytosol. Lysophospholipase L2 (2-acylglycerophosphoglycerol, n-C14:0), encoded by SEED_fig_1060_9_peg_3783.
- 2-Acyl-sn-glycero-3-phosphoglycerol (n-C14:1) + H2O => Glycerophosphoglycerol + H+ + Tetradecenoate (n-C14:1) in the cytosol. Lysophospholipase L2 (2-acylglycerophosphoglycerol, n-C14:1), encoded by SEED_fig_1060_9_peg_3783.
- 2-Acyl-sn-glycero-3-phosphoglycerol (n-C16:0) + H2O => Glycerophosphoglycerol + H+ + Hexadecanoate (n-C16:0) in the cytosol. Lysophospholipase L2 (2-acylglycerophosphoglycerol, n-C16:0), encoded by SEED_fig_1060_9_peg_3783.
- 2-Acyl-sn-glycero-3-phosphoglycerol (n-C16:1) + H2O => Glycerophosphoglycerol + H+ + Hexadecenoate (n-C16:1) in the cytosol. Lysophospholipase L2 (2-acylglycerophosphoglycerol, n-C16:1), encoded by SEED_fig_1060_9_peg_3783.
- 2-Acyl-sn-glycero-3-phosphoglycerol (n-C18:0) + H2O => Glycerophosphoglycerol + H+ + Octadecanoate (n-C18:0) in the cytosol. Lysophospholipase L2 (2-acylglycerophosphoglycerol, n-C18:0), encoded by SEED_fig_1060_9_peg_3783.
- 2-Acyl-sn-glycero-3-phosphoglycerol (n-C18:1) + H2O => Glycerophosphoglycerol + H+ + Octadecenoate (n-C18:1) in the cytosol. Lysophospholipase L2 (2-acylglycerophosphoglycerol, n-C18:1), encoded by SEED_fig_1060_9_peg_3783.
- H2O + Phosphatidylglycerophosphate (didodecanoyl, n-C12:0) => Phosphatidylglycerol (didodecanoyl, n-C12:0) + Phosphate in the periplasm. Phosphatidylglycerol phosphate phosphatase (periplasm, n-C14:0) (EC 3.1.3.27), encoded by SEED_fig_1060_9_peg_2227.
- 2 Phosphatidylglycerol (didodecanoyl, n-C12:0) <=> Cardiolipin (tetradodecanoyl, n-C12:0) + Glycerol in the periplasm. Cardiolipin synthase (periplasmic, n-C12:0), encoded by SEED_fig_1060_9_peg_2243 or SEED_fig_1060_9_peg_863.
- Cardiolipin (tetradodecanoyl, n-C12:0) + H2O => H+ + 1,2-didodecanoyl-sn-glycerol 3-phosphate + Phosphatidylglycerol (didodecanoyl, n-C12:0) in the periplasm. Cardiolipin hydrolase (periplasm, n-C12:0), no gene assigned.
- H2O + 1,2-didodecanoyl-sn-glycerol 3-phosphate => 1-dodecanoyl-sn-glycerol 3-phosphate + Dodecanoate (n-C12:0) + H+ in the periplasm. Phospholipase A2 (phosphatidate, n-C12:0) (periplasm) (EC 3.1.1.4), no gene assigned.
- 1-dodecanoyl-sn-glycerol 3-phosphate + H2O => Dodecanoate (n-C12:0) + Glycerol 3-phosphate + H+ in the periplasm. Lysophospholipase L1 (2-acylglycerophosphotidate, n-C12:0) (periplasm) (EC 3.1.1.5), encoded by SEED_fig_1060_9_peg_1050.
- H2O + Phosphatidylglycerol (didodecanoyl, n-C12:0) => 2-Acyl-sn-glycero-3-phosphoglycerol (n-C12:0) + Dodecanoate (n-C12:0) + H+ in the periplasm. Phospholipase A1 (phosphatidylglycerol, n-C12:0) (periplasm), no gene assigned.
- 2 Phosphatidylglycerol (ditetradecanoyl, n-C14:0) <=> Cardiolipin (tetratetradecanoyl, n-C14:0) + Glycerol in the periplasm. Cardiolipin synthase (periplasmic, n-C14:0), encoded by SEED_fig_1060_9_peg_2243.
- Cardiolipin (tetratetradecanoyl, n-C14:0) + H2O => H+ + 1,2-ditetradecanoyl-sn-glycerol 3-phosphate + Phosphatidylglycerol (ditetradecanoyl, n-C14:0) in the periplasm. Cardiolipin hydrolase (periplasm, n-C14:0), no gene assigned.
- H2O + 1,2-ditetradecanoyl-sn-glycerol 3-phosphate => 1-tetradecanoyl-sn-glycerol 3-phosphate + H+ + Tetradecanoate (n-C14:0) in the periplasm. Phospholipase A2 (phosphatidate, n-C14:0) (periplasm) (EC 3.1.1.4), no gene assigned.
- 1-tetradecanoyl-sn-glycerol 3-phosphate + H2O => Glycerol 3-phosphate + H+ + Tetradecanoate (n-C14:0) in the periplasm. Lysophospholipase L1 (2-acylglycerophosphotidate, n-C14:0) (periplasm) (EC 3.1.1.5), encoded by SEED_fig_1060_9_peg_1050.
- H2O + Phosphatidylglycerol (ditetradecanoyl, n-C14:0) => 2-Acyl-sn-glycero-3-phosphoglycerol (n-C14:0) + H+ + Tetradecanoate (n-C14:0) in the periplasm. Phospholipase A1 (phosphatidylglycerol, n-C14:0) (periplasm), no gene assigned.
- 2 Phosphatidylglycerol (ditetradec-7-enoyl, n-C14:1) <=> Cardiolipin (tetratetradec-7-enoyl, n-C14:1) + Glycerol in the periplasm. Cardiolipin synthase (periplasmic, n-C14:1), encoded by SEED_fig_1060_9_peg_2243.
- Cardiolipin (tetratetradec-7-enoyl, n-C14:1) + H2O => H+ + 1,2-ditetradec-7-enoyl-sn-glycerol 3-phosphate + Phosphatidylglycerol (ditetradec-7-enoyl, n-C14:1) in the periplasm. Cardiolipin hydrolase (periplasm, n-C14:1), no gene assigned.
- H2O + 1,2-ditetradec-7-enoyl-sn-glycerol 3-phosphate => 1-tetradec-7-enoyl-sn-glycerol 3-phosphate + H+ + Tetradecenoate (n-C14:1) in the periplasm. Phospholipase A2 (phosphatidate, n-C14:1) (periplasm) (EC 3.1.1.4), no gene assigned.
- 1-tetradec-7-enoyl-sn-glycerol 3-phosphate + H2O => Glycerol 3-phosphate + H+ + Tetradecenoate (n-C14:1) in the periplasm. Lysophospholipase L1 (2-acylglycerophosphotidate, n-C14:1) (periplasm) (EC 3.1.1.5), encoded by SEED_fig_1060_9_peg_1050.
- H2O + Phosphatidylglycerol (ditetradec-7-enoyl, n-C14:1) => 2-Acyl-sn-glycero-3-phosphoglycerol (n-C14:1) + H+ + Tetradecenoate (n-C14:1) in the periplasm. Phospholipase A1 (phosphatidylglycerol, n-C14:1) (periplasm), no gene assigned.
- 2 Phosphatidylglycerol (dihexadecanoyl, n-C16:0) <=> Cardiolipin (tetrahexadecanoyl, n-C16:0) + Glycerol in the periplasm. Cardiolipin synthase (periplasmic, n-C16:0), encoded by SEED_fig_1060_9_peg_2243 or SEED_fig_1060_9_peg_863.
- Cardiolipin (tetrahexadecanoyl, n-C16:0) + H2O => H+ + 1,2-dihexadecanoyl-sn-glycerol 3-phosphate + Phosphatidylglycerol (dihexadecanoyl, n-C16:0) in the periplasm. Cardiolipin hydrolase (periplasm, n-C16:0), no gene assigned.
- H2O + 1,2-dihexadecanoyl-sn-glycerol 3-phosphate => 1-hexadecanoyl-sn-glycerol 3-phosphate + H+ + Hexadecanoate (n-C16:0) in the periplasm. Phospholipase A2 (phosphatidate, n-C16:0) (periplasm) (EC 3.1.1.4), no gene assigned.
- 1-hexadecanoyl-sn-glycerol 3-phosphate + H2O => Glycerol 3-phosphate + H+ + Hexadecanoate (n-C16:0) in the periplasm. Lysophospholipase L1 (2-acylglycerophosphotidate, n-C16:0) (periplasm) (EC 3.1.1.5), encoded by SEED_fig_1060_9_peg_1050.
- H2O + Phosphatidylglycerol (dihexadecanoyl, n-C16:0) => 2-Acyl-sn-glycero-3-phosphoglycerol (n-C16:0) + H+ + Hexadecanoate (n-C16:0) in the periplasm. Phospholipase A1 (phosphatidylglycerol, n-C16:0) (periplasm), no gene assigned.
- 2 Phosphatidylglycerol (dihexadec-9-enoyl, n-C16:1) <=> Cardiolipin (tetrahexadec-9-enoyl, n-C16:1) + Glycerol in the periplasm. Cardiolipin synthase (periplasmic, n-C16:1), encoded by SEED_fig_1060_9_peg_2243 or SEED_fig_1060_9_peg_863.
- Cardiolipin (tetrahexadec-9-enoyl, n-C16:1) + H2O => H+ + 1,2-dihexadec-9-enoyl-sn-glycerol 3-phosphate + Phosphatidylglycerol (dihexadec-9-enoyl, n-C16:1) in the periplasm. Cardiolipin hydrolase (periplasm, n-C16:1), no gene assigned.
- H2O + 1,2-dihexadec-9-enoyl-sn-glycerol 3-phosphate => 1-hexadec-9-enoyl-sn-glycerol 3-phosphate + H+ + Hexadecenoate (n-C16:1) in the periplasm. Phospholipase A2 (phosphatidate, n-C16:1) (periplasm), no gene assigned.
- 1-hexadec-9-enoyl-sn-glycerol 3-phosphate + H2O => Glycerol 3-phosphate + H+ + Hexadecenoate (n-C16:1) in the periplasm. Lysophospholipase L1 (2-acylglycerophosphotidate, n-C16:1) (periplasm), encoded by SEED_fig_1060_9_peg_1050.
- H2O + Phosphatidylglycerol (dihexadec-9-enoyl, n-C16:1) => 2-Acyl-sn-glycero-3-phosphoglycerol (n-C16:1) + H+ + Hexadecenoate (n-C16:1) in the periplasm. Phospholipase A1 (phosphatidylglycerol, n-C16:1) (periplasm), no gene assigned.
- 2 Phosphatidylglycerol (dioctadecanoyl, n-C18:0) <=> Cardiolipin (tetraoctadecanoyl, n-C18:0) + Glycerol in the periplasm. Cardiolipin synthase (periplasmic, n-C18:0), encoded by SEED_fig_1060_9_peg_2243 or SEED_fig_1060_9_peg_863.
- Cardiolipin (tetraoctadecanoyl, n-C18:0) + H2O => H+ + 1,2-dioctadecanoyl-sn-glycerol 3-phosphate + Phosphatidylglycerol (dioctadecanoyl, n-C18:0) in the periplasm. Cardiolipin hydrolase (periplasm, n-C18:0), no gene assigned.
- H2O + 1,2-dioctadecanoyl-sn-glycerol 3-phosphate => 1-octadecanoyl-sn-glycerol 3-phosphate + H+ + Octadecanoate (n-C18:0) in the periplasm. Phospholipase A2 (phosphatidate, n-C18:0) (periplasm) (EC 3.1.1.4), no gene assigned.
- 1-octadecanoyl-sn-glycerol 3-phosphate + H2O => Glycerol 3-phosphate + H+ + Octadecanoate (n-C18:0) in the periplasm. Lysophospholipase L1 (2-acylglycerophosphotidate, n-C18:0) (periplasm) (EC 3.1.1.5), encoded by SEED_fig_1060_9_peg_1050.
- H2O + Phosphatidylglycerol (dioctadecanoyl, n-C18:0) => 2-Acyl-sn-glycero-3-phosphoglycerol (n-C18:0) + H+ + Octadecanoate (n-C18:0) in the periplasm. Phospholipase A1 (phosphatidylglycerol, n-C18:0) (periplasm), no gene assigned.
- H2O + Phosphatidylglycerol (dioctadecanoyl, n-C18:0) => 1-Acyl-sn-glycero-3-phosphoglycerol (n-C18:0) + H+ + Octadecanoate (n-C18:0) in the periplasm. Phospholipase A2 (phosphatidylglycerol, n-C18:0) (periplasm), no gene assigned.
- 1-Acyl-sn-glycero-3-phosphoglycerol (n-C18:0) + H2O => Glycerophosphoglycerol + H+ + Octadecanoate (n-C18:0) in the periplasm. Lysophospholipase L1 (2-acylglycerophosphoglycerol, n-C18:0) (periplasm), encoded by SEED_fig_1060_9_peg_1050.
- 2 Phosphatidylglycerol (dioctadec-11-enoyl, n-C18:1) <=> Cardiolipin (tetraoctadec-11-enoyl, n-C18:1) + Glycerol in the periplasm. Cardiolipin synthase (periplasmic, n-C18:1), encoded by SEED_fig_1060_9_peg_2243 or SEED_fig_1060_9_peg_863.
- Cardiolipin (tetraoctadec-11-enoyl, n-C18:1) + H2O => H+ + 1,2-dioctadec-11-enoyl-sn-glycerol 3-phosphate + Phosphatidylglycerol (dioctadec-11-enoyl, n-C18:1) in the periplasm. Cardiolipin hydrolase (periplasm, n-C18:1), no gene assigned.
- H2O + 1,2-dioctadec-11-enoyl-sn-glycerol 3-phosphate => 1-octadec-11-enoyl-sn-glycerol 3-phosphate + H+ + Octadecenoate (n-C18:1) in the periplasm. Phospholipase A2 (phosphatidate, n-C18:1) (periplasm), no gene assigned.
- 1-octadec-11-enoyl-sn-glycerol 3-phosphate + H2O => Glycerol 3-phosphate + H+ + Octadecenoate (n-C18:1) in the periplasm. Lysophospholipase L1 (2-acylglycerophosphotidate, n-C18:1) (periplasm), encoded by SEED_fig_1060_9_peg_1050.
- H2O + Phosphatidylglycerol (dioctadec-11-enoyl, n-C18:1) => 2-Acyl-sn-glycero-3-phosphoglycerol (n-C18:1) + H+ + Octadecenoate (n-C18:1) in the periplasm. Phospholipase A1 (phosphatidylglycerol, n-C18:1) (periplasm), no gene assigned.
- H2O + Phosphatidylglycerophosphate (ditetradecanoyl, n-C14:0) => Phosphatidylglycerol (ditetradecanoyl, n-C14:0) + Phosphate in the periplasm. Phosphatidylglycerol phosphate phosphatase (periplasm, n-C14:0), no gene assigned.
- H2O + Phosphatidylglycerophosphate (ditetradec-7-enoyl, n-C14:1) => Phosphatidylglycerol (ditetradec-7-enoyl, n-C14:1) + Phosphate in the periplasm. Phosphatidylglycerol phosphate phosphatase (periplasm, n-C14:1), no gene assigned.
- H2O + Phosphatidylglycerophosphate (dihexadecanoyl, n-C16:0) => Phosphatidylglycerol (dihexadecanoyl, n-C16:0) + Phosphate in the periplasm. Phosphatidylglycerol phosphate phosphatase (periplasm, n-C16:0) (EC 3.1.3.27), encoded by SEED_fig_1060_9_peg_2227.
- H2O + Phosphatidylglycerophosphate (dihexadec-9-enoyl, n-C16:1) => Phosphatidylglycerol (dihexadec-9-enoyl, n-C16:1) + Phosphate in the periplasm. Phosphatidylglycerol phosphate phosphatase (periplasm, n-C16:1) (EC 3.1.3.27), encoded by SEED_fig_1060_9_peg_2227.
- H2O + Phosphatidylglycerophosphate (dioctadecanoyl, n-C18:0) => Phosphatidylglycerol (dioctadecanoyl, n-C18:0) + Phosphate in the periplasm. Phosphatidylglycerol phosphate phosphatase (periplasm, n-C18:0) (EC 3.1.3.27), encoded by SEED_fig_1060_9_peg_2227.
- H2O + Phosphatidylglycerophosphate (dioctadec-11-enoyl, n-C18:1) => Phosphatidylglycerol (dioctadec-11-enoyl, n-C18:1) + Phosphate in the periplasm. Phosphatidylglycerol phosphate phosphatase (periplasm, n-C18:1) (EC 3.1.3.27), encoded by SEED_fig_1060_9_peg_2227.
- H2O + Phosphatidylethanolamine (didodecanoyl, n-C12:0) => 2-Acyl-sn-glycero-3-phosphoethanolamine (n-C12:0) + Dodecanoate (n-C12:0) + H+ in the periplasm. Phospholipase A1 (phosphatidylethanolamine, n-C12:0) (periplasm), no gene assigned.
- H2O + Phosphatidylethanolamine (ditetradecanoyl, n-C14:0) => 2-Acyl-sn-glycero-3-phosphoethanolamine (n-C14:0) + H+ + Tetradecanoate (n-C14:0) in the periplasm. Phospholipase A1 (phosphatidylethanolamine, n-C14:0) (periplasm), no gene assigned.
- H2O + Phosphatidylethanolamine (ditetradec-7-enoyl, n-C14:1) => 2-Acyl-sn-glycero-3-phosphoethanolamine (n-C14:1) + H+ + Tetradecenoate (n-C14:1) in the periplasm. Phospholipase A1 (phosphatidylethanolamine, n-C14:1) (periplasm), no gene assigned.
- H2O + Phosphatidylethanolamine (dihexadecanoyl, n-C16:0) => 2-Acyl-sn-glycero-3-phosphoethanolamine (n-C16:0) + H+ + Hexadecanoate (n-C16:0) in the periplasm. Phospholipase A1 (phosphatidylethanolamine, n-C16:0) (periplasm) (EC 3.1.1.32), no gene assigned.
- H2O + Phosphatidylethanolamine (dihexadec-9enoyl, n-C16:1) => 2-Acyl-sn-glycero-3-phosphoethanolamine (n-C16:1) + H+ + Hexadecenoate (n-C16:1) in the periplasm. Phospholipase A1 (phosphatidylethanolamine, n-C16:1) (periplasm), no gene assigned.
- H2O + Phosphatidylethanolamine (dioctadec-11-enoyl, n-C18:1) => 2-Acyl-sn-glycero-3-phosphoethanolamine (n-C18:1) + H+ + Octadecenoate (n-C18:1) in the periplasm. Phospholipase A1 (phosphatidylethanolamine, n-C18:1) (periplasm), no gene assigned.
- H2O + Phosphatidylethanolamine (dioctadecanoyl, n-C18:0) => 1-Acyl-sn-glycero-3-phosphoethanolamine (n-C18:0) + H+ + Octadecanoate (n-C18:0) in the periplasm. Phospholipase A2 (phosphatidylethanolamine, n-C18:0) (periplasm), no gene assigned.
- 1-Acyl-sn-glycero-3-phosphoethanolamine (n-C18:0) + H2O => Sn-Glycero-3-phosphoethanolamine + H+ + Octadecanoate (n-C18:0) in the periplasm. Lysophospholipase L1 (2-acylglycerophosphoethanolamine, n-C18:0) (periplasm), encoded by SEED_fig_1060_9_peg_1050.

Genes: SEED_fig_1060_9_peg_3547, SEED_fig_1060_9_peg_3636, SEED_fig_1060_9_peg_1951, SEED_fig_1060_9_peg_1198, SEED_fig_1060_9_peg_2243, SEED_fig_1060_9_peg_863, SEED_fig_1060_9_peg_3411, SEED_fig_1060_9_peg_1108, SEED_fig_1060_9_peg_2317, SEED_fig_1060_9_peg_3935, SEED_fig_1060_9_peg_1181, SEED_fig_1060_9_peg_1970, SEED_fig_1060_9_peg_3680, SEED_fig_1060_9_peg_1050, SEED_fig_1060_9_peg_3783, SEED_fig_1060_9_peg_3435, SEED_fig_1060_9_peg_2227, SEED_fig_1060_9_peg_1210, SEED_fig_1060_9_peg_4593, SEED_fig_1060_9_peg_4594

Subsystem: Glycerophospholipid metabolism